A KEGG organism pathway
Organism: Pseudonocardia sp. EC080610-09 (Prokaryotes > Bacteria > Actinomycetota > Pseudonocardia)
The steps and any description are KEGG's general ones. This genome's genes are matched to them by orthology.

[Reaction sequence 1 (genes listed for only part of it)]
1) GTP => 2,5-Diamino-6-(5-phospho-D-ribosylamino)pyrimidin-4(3H)-one. GTP + 4 H2O <=> Formate + 2,5-Diamino-6-(5-phospho-D-ribosylamino)pyrimidin-4(3H)-one + 2 Orthophosphate (R00425, EC 3.5.4.25). Catalysed by 3,4-dihydroxy 2-butanone 4-phosphate synthase / GTP cyclohydrolase II: AD006_16900, AD006_30795, AD006_17730, AD006_32115, AD006_28250.
2) 2,5-Diamino-6-(5-phospho-D-ribosylamino)pyrimidin-4(3H)-one => 5-Amino-6-(5'-phosphoribosylamino)uracil. 2,5-Diamino-6-(5-phospho-D-ribosylamino)pyrimidin-4(3H)-one + H2O <=> 5-Amino-6-(5'-phosphoribosylamino)uracil + Ammonia (R03459, EC 3.5.4.26). Catalysed by diaminohydroxyphosphoribosylaminopyrimidine deaminase / 5-amino-6-(5-phosphoribosylamino)uracil reductase: AD006_16890.
3) 5-Amino-6-(5'-phosphoribosylamino)uracil => 5-Amino-6-(5'-phospho-D-ribitylamino)uracil. 5-Amino-6-(5'-phospho-D-ribitylamino)uracil + NADP+ <=> 5-Amino-6-(5'-phosphoribosylamino)uracil + NADPH + H+ (R03458, EC 1.1.1.193). Catalysed by diaminohydroxyphosphoribosylaminopyrimidine deaminase / 5-amino-6-(5-phosphoribosylamino)uracil reductase: AD006_16890.
4) 5-Amino-6-(5'-phospho-D-ribitylamino)uracil => 5-Amino-6-(1-D-ribitylamino)uracil. Reaction R07280. No gene is listed for this step.
5) New starting compound: D-Ribulose 5-phosphate => L-3,4-Dihydroxybutan-2-one 4-phosphate. D-Ribulose 5-phosphate <=> L-3,4-Dihydroxybutan-2-one 4-phosphate + Formate (R07281, EC 4.1.99.12). Catalysed by 3,4-dihydroxy 2-butanone 4-phosphate synthase / GTP cyclohydrolase II: AD006_16900, AD006_30795, AD006_17730, AD006_32115, AD006_28250.
6) 5-Amino-6-(1-D-ribitylamino)uracil + L-3,4-Dihydroxybutan-2-one 4-phosphate => 6,7-Dimethyl-8-(D-ribityl)lumazine. 5-Amino-6-(1-D-ribitylamino)uracil + L-3,4-Dihydroxybutan-2-one 4-phosphate <=> 6,7-Dimethyl-8-(D-ribityl)lumazine + 2 H2O + Orthophosphate (R04457, EC 2.5.1.78). Catalysed by 6,7-dimethyl-8-ribityllumazine synthase: AD006_16905.
7) 6,7-Dimethyl-8-(D-ribityl)lumazine => Riboflavin. 2 6,7-Dimethyl-8-(D-ribityl)lumazine <=> Riboflavin + 5-Amino-6-(1-D-ribitylamino)uracil (R00066, EC 2.5.1.9). Catalysed by riboflavin synthase: AD006_16895.
8) Riboflavin => FMN. ATP + Riboflavin <=> ADP + FMN (R00549, EC 2.7.1.26). Catalysed by riboflavin kinase / FMN adenylyltransferase: AD006_25830.
9) FMN => FAD. ATP + FMN <=> Diphosphate + FAD (R00161, EC 2.7.7.2). Catalysed by riboflavin kinase / FMN adenylyltransferase: AD006_25830.

[Further reactions]
- FMN => Reduced FMN. Reduced FMN + NADP+ <=> FMN + NADPH + H+ (R05706, EC 1.5.1.38). Catalysed by FMN reductase: AD006_22350, AD006_15095, AD006_08255.
- Prenol => Dimethylallyl phosphate. Prenol + ATP <=> Dimethylallyl phosphate + ADP (R12897, EC 2.7.1.-). Catalysed by hydroxyethylthiazole kinase: AD006_29780.

Name of this pathway: Riboflavin metabolism - Pseudonocardia sp. EC080610-09
KEGG pathway pseq00740
Class: Metabolism > Metabolism of cofactors and vitamins
